SRR9222212.asm1 (Gibbons-Lab/2021_microbiome_course_data): Transport, solvent extrusion
Organism: an organism or community that the file does not name
15 reactions and 3 genes.
The model file names no subsystems; reactions are grouped by the subsystem or pathway that their identifiers have in BiGG, VMH, KEGG or MetaCyc, so a group may be only a fragment of its pathway.

- Ampicillin [periplasm] + H+ [periplasm] => Ampicillin [extracellular space] + H+ [cytosol]. Ampicilin  transport out via proton antiport TtgABC system  periplasmexternal, encoded by k141_196_18 or k141_93_2.
- Chloramphenicol [cytosol] + H+ [periplasm] => Chloramphenicol [extracellular space] + H+ [cytosol]. Chloramphenicol extrusion, encoded by k141_196_18 or k141_93_2.
- ATP [cytosol] + Chloramphenicol [cytosol] + H2O [cytosol] => ADP [cytosol] + Chloramphenicol [extracellular space] + H+ [cytosol] + Phosphate [cytosol]. Chloramphenicol extrusion via ABC system, encoded by k141_154_4.
- Formaldehyde [cytosol] + H+ [periplasm] => Formaldehyde [extracellular space] + H+ [cytosol]. Formaldehyde extrusion pump, encoded by k141_93_2.
- H+ [periplasm] + Indole 3 acetate [cytosol] => H+ [cytosol] + Indole 3 acetate [periplasm]. Indole 3 acetic acid export  periplasm, no gene assigned.
- H+ [periplasm] + Indole [cytosol] => H+ [cytosol] + Indole [extracellular space]. Indole transport out via proton antiport  cytosolexternal, encoded by k141_196_18 or k141_93_2.
- H+ [periplasm] + Indole [periplasm] => H+ [cytosol] + Indole [extracellular space]. Indole transport out via proton antiport  periplasmexternal, encoded by k141_196_18 or k141_93_2.
- H+ [periplasm] + M-Xylene [cytosol] => H+ [cytosol] + M-Xylene [extracellular space]. M xylene  transport out via proton antiport  cytosolexternal, encoded by k141_196_18 or k141_93_2.
- H+ [periplasm] + M-Xylene [periplasm] => H+ [cytosol] + M-Xylene [extracellular space]. M xylene transport out via proton antiport  periplasmexternal, encoded by k141_196_18 or k141_93_2.
- ATP [cytosol] + H2O [cytosol] + Phenylethyl alcohol [cytosol] => ADP [cytosol] + H+ [cytosol] + Phenylethyl alcohol [extracellular space] + Phosphate [cytosol]. Phenylethanol extrusiont via ABC system, encoded by k141_154_4.
- H+ [periplasm] + P-methyltoluene [cytosol] => H+ [cytosol] + P-methyltoluene [extracellular space]. P xylene  transport out via proton antiport  cytosolexternal, encoded by k141_196_18 or k141_93_2.
- H+ [periplasm] + P-methyltoluene [periplasm] => H+ [cytosol] + P-methyltoluene [extracellular space]. P xylene transport out via proton antiport  periplasmexternal, encoded by k141_196_18 or k141_93_2.
- H+ [periplasm] + Toluene [cytosol] => H+ [cytosol] + Toluene [extracellular space]. Toluene  transport out via proton antiport  cytosolexternal, encoded by k141_196_18 or k141_93_2.
- H+ [periplasm] + Toluene [periplasm] => H+ [cytosol] + Toluene [extracellular space]. Toluene transport out via proton antiport  periplasmexternal, encoded by k141_196_18 or k141_93_2.
- H+ [periplasm] + Tetracycline [cytosol] => H+ [cytosol] + Tetracycline [extracellular space]. Tetracycline transport via TtgABC  system, encoded by k141_196_18 or k141_93_2.